One subsystem of Generic genome-scale metabolic model of Homo sapiens (QuantitativeBiology/ai-hackathon-humangem), a genome-scale metabolic model of Homo sapiens: 25 reactions and 31 genes.

1. 3-Hydroxypropionate Dehydrogenase, EC 1.1.1.59
   hydracrylate + NAD+ <=> 3-oxopropanoate + H+ + NADH  (cytosol)
   Evidence: PMID 4507604

2. Propanoate:CoA ligase (AMP-forming), EC 6.2.1.17, 6.2.1.1, 3.1.2.2
   ATP + CoA + propanoate => AMP + PPi + propanoyl-CoA  (cytosol)
   Genes: ACSS3 or ACSS2 or ACSS1
   Evidence: PMID 11013297, 11013297, 10843999, 11150295, 1924964, 2009071, 7341659

3. Propionyladenylate:CoA propionyltransferase, EC 6.2.1.17, 6.2.1.1
   AMP + H+ + propanoyl-CoA <=> CoA + propinol adenylate  (cytosol)
   Genes: ACSS3 or ACSS2 or ACSS1
   Evidence: PMID 10843999, 1924964, 2009071, 2884217, 7341659

4. OAA to 2-methylcitrate conversion
   H2O + OAA + propanoyl-CoA => 2-methylcitrate + CoA + H+  (cytosol)

5. Propanoate:CoA ligase (AMP-forming), EC 6.2.1.17
   ATP + CoA + propanoate => AMP + PPi + propanoyl-CoA  (mitochondria)
   Genes: ACSS3 or ACSS2 or ACSS1
   Evidence: PMID 10843999, 11150295, 1924964, 2009071, 7341659

6. medium-chain acyl-CoA dehydrogenase (propanoyl-CoA), EC 1.3.8.7, 1.3.8.8, 1.3.8.9
   FAD + propanoyl-CoA => acrylyl-CoA + FADH2  (mitochondria)
   Genes: ACADS or ACADSB
   Evidence: PMID 10502673, 3597357, 4062874

7. Formation of 2-Methyl-3-Oxo-Valeryl Coa, EC 2.3.1.9
   2 propanoyl-CoA <=> CoA + 2-methyl-3-oxo-valeryl-CoA  (mitochondria)
   Genes: ACAT1

8. Formation of 2-Methyl-3-Oxo-Valerate
   H2O + 2-methyl-3-oxo-valeryl-CoA => CoA + H+ + 2-Methyl-3-Oxo-Valerate  (mitochondria)

9. malonyl-CoA carboxy-lyase (acetyl-CoA-forming), EC 4.1.1.9
   H+ + malonyl-CoA => acetyl-CoA + CO2  (cytosol)
   Genes: MLYCD
   Evidence: PMID 101148, 10455107, 15003260, 4180063, 4731972, 5578610, 9869665

10. malonyl-CoA carboxy-lyase (acetyl-CoA-forming), EC 4.1.1.9
   H+ + malonyl-CoA => acetyl-CoA + CO2  (mitochondria)
   Genes: MLYCD
   Evidence: PMID 101148, 10455107, 15003260, 4180063, 4731972, 5578610, 9869665

11. malonyl-CoA carboxy-lyase (acetyl-CoA-forming), EC 4.1.1.9
   H+ + malonyl-CoA => acetyl-CoA + CO2  (peroxisome)
   Genes: MLYCD
   Evidence: PMID 101148, 10455107, 15003260, 4180063, 4731972, 5578610, 9869665

12. ATP:propanoate adenylyltransferase, EC 6.2.1.1, 6.2.1.17
   ATP + H+ + propanoate => PPi + propinol adenylate  (cytosol)
   Genes: ACSS3 or ACSS2 or ACSS1
   Evidence: PMID 10843999, 1924964, 2009071, 2884217, 7341659

13. ATP:propanoate adenylyltransferase, EC 6.2.1.1, 6.2.1.17
   ATP + H+ + propanoate => PPi + propinol adenylate  (mitochondria)
   Genes: ACSS3 or ACSS2 or ACSS1
   Evidence: PMID 10843999, 1924964, 2009071, 2884217, 7341659

14. Acetoacetate carboxy-lyase (acetone-forming)
   acetoacetate + H+ => acetone + CO2  (mitochondria)
   Evidence: PMID 4076528, 4624981, 963888, 12726989
   Note: Acetoacetate decarboxylates non-enzymatically; no mammalian acetoacetate decarboxylase gene is known (PMID:12726989). A weak activity attributed to serum albumin was reported (PMID:4624981, PMID:963888).

15. 3-hydroxyisobutyryl-CoA hydrolase (3-hydroxypropionyl-CoA), EC 3.1.2.4
   3-hydroxypropionyl-CoA + H2O => CoA + H+ + hydracrylate  (mitochondria)
   Genes: HIBCH
   Evidence: PMID 10989434, 8188708, 8824301

16. 3-hydroxypropanoate:NAD+ oxidoreductase, EC 1.1.1.59
   hydracrylate + NAD+ => 3-oxopropanoate + H+ + NADH  (mitochondria)
   Evidence: PMID 13672942

17. 3-Oxopropanoate:NAD+ oxidoreductase (decarboxylating, CoA-acetylating), EC 1.2.1.18, 1.2.1.27
   3-oxopropanoate + CoA + NAD+ => acetyl-CoA + CO2 + NADH  (mitochondria)
   Genes: ALDH6A1
   Evidence: PMID 10989432, 1527093, 2768248, 4285894

18. 3-oxopropionyl-CoA:NAD+ oxidoreductase
   2 H+ + malonyl-CoA + NADPH <=> H2O + NADP+ + 3-oxopropionyl-CoA  (mitochondria)

19. 3-hydroxypropionyl-CoA:NADP+ oxidoreductase, EC 1.1.1.-
   3-hydroxypropionyl-CoA + NADP+ <=> H+ + NADPH + 3-oxopropionyl-CoA  (mitochondria)
   Genes: DHRS2 or HTATIP2 or MDH1B or RDH12 or CBR4 or CTBP1 or BDH2 or HSD11B1L or SDR9C7 or SDR42E2 or SDR42E1 or WWOX or ADH5 or AKR1B10 or HSD17B11 or AKR1C4 or HSD17B8 or AKR1B15 or RDH14

20. acetate-CoA ligase (adp-forming), EC 6.2.1.13
   ATP + CoA + propanoate => ADP + Pi + propanoyl-CoA  (cytosol)
   Genes: ACSS2
   Evidence: PMID 10843999

21. 2-Methylisocitrate Dehydratase, EC 4.2.1.99
   H2O + (Z)-But-2-Ene-1,2,3-Tricarboxylate <=> (2S,3R)-3-Hydroxybutane-1,2,3-Tricarboxylate  (cytosol)
   Evidence: PMID 7675781, 856801

22. Formation of 2-Methyl-3-Hydroxy-Valerate
   H+ + NADH + 2-Methyl-3-Oxo-Valerate <=> NAD+ + 2-Methyl-3-Hydroxy-Valerate  (cytosol)

23. branched chain keto acid dehydrogenase E1 (2-oxobutyrate), EC 1.2.4.4
   2-oxobutyrate + H+ + thiamin-PP => CO2 + 2-(1-hydroxypropyl)thiamine diphosphate  (mitochondria)
   Genes: BCKDHA and BCKDHB
   Evidence: PMID 2649080, 283398, 3718468, 9381974

24. lipoamide to thiamin-PP conversion, EC 1.2.4.4
   lipoamide + 2-(1-hydroxypropyl)thiamine diphosphate => thiamin-PP + S-propanoyldihydrolipoamide  (mitochondria)
   Genes: BCKDHA and BCKDHB and DBT
   Evidence: PMID 29752936

25. propanoyl-CoA:enzyme N6-(dihydrolipoyl)lysine S-propanoyltransferase, EC 1.2.4.4
   CoA + S-propanoyldihydrolipoamide => dihydrolipoamide + propanoyl-CoA  (mitochondria)
   Genes: DBT
   Evidence: PMID 3718468

Genes: ACSS3, ACSS2, ACSS1, ACADS, ACADSB, BCKDHA, BCKDHB, MLYCD, ALDH6A1, HIBCH, DHRS2, HTATIP2, MDH1B, RDH12, CBR4, CTBP1, BDH2, HSD11B1L, SDR9C7, SDR42E2, SDR42E1, WWOX, ADH5, AKR1B10, HSD17B11, AKR1C4, HSD17B8, AKR1B15, RDH14, ACAT1, DBT

Subsystem: Propanoate metabolism